KBase model GCF_000738435.1: Tryptophan metabolism
Organism: Planktomarina temperata RCA23
3 reactions and 2 genes.
The model file names no subsystems; reactions are grouped by the subsystem or pathway that their identifiers have in BiGG, VMH, KEGG or MetaCyc, so a group may be only a fragment of its pathway.

reaction | equation | compartment | EC | gene rule | PMID
rxn01930_c0: 3-Hydroxy-L-kynurenine hydrolase | H2O + 3-Hydroxy-L-kynurenine → L-Alanine + H+ + 3-Hydroxyanthranilate | cytosol | 3.7.1.3 | RCA23_RS14830 | -
rxn00484_c0: L-Tryptophan decarboxy-lyase | L-Tryptophan + H+ → CO2 + Tryptamine | cytosol | 4.1.1.105, 4.1.1.28 | RCA23_RS10495 | -
rxn01450_c0: 3-(indol-3-yl)pyruvate carboxy-lyase [(2-indol-3-yl)acetaldehyde-forming] | H+ + Indolepyruvate → CO2 + Indoleacetaldehyde | cytosol | 4.1.1.43, 4.1.1.74 | RCA23_RS10495 | -